phospholipid biosynthesis (CL(18:1(9Z)/15:0cyclo/17:0cycw7c/15:0cyclo))

Organism: Pseudomonas aeruginosa PAO1
Source: PAMDB

Proteins:
Glycerol-3-phosphate acyltransferase (plsB, PA3673)

Metabolites:
Coenzyme A; Phosphate; Dihydroxyacetone phosphate; L-Serine; Water; NADP; NADPH; Pyrophosphate; Hydrogen Ion; PE(15:0/15:0); Cytidine triphosphate; Cytidine monophosphate; Glycerol 3-phosphate; Stearoyl-CoA; Ethanolamine